136 (SBRG/bigg_models): Lysine Metabolism
Organism: an organism or community that the file does not name
3 reactions and 3 genes.

1. Piperideine dehydrogenase (PPRDNDH), EC 1.5.1
   Piperideine + 2 H2O + NAD+ → 5-Aminopentanoate + NADH + H+  (cytosol)
   Genes: ECIAI39_3624

2. Glutarate-semialdehyde:NAD+ oxidoreductase (OXPTNDH), EC 1.2.1.20
   5-Oxopentanoate + H2O + NAD+ ⇌ 2 H+ + Glutarate + NADH  (cytosol)
   Genes: ECIAI39_2847

3. Glutaryl-CoA synthetase (GLCOAS), EC 6.2.1.6
   ATP + Glutarate + CoA → ADP + Phosphate + Glutaryl-CoA  (cytosol)
   Genes: ECIAI39_0686